One subsystem of blankName (saracardoso/Metabolic_Models), a genome-scale metabolic model of Homo sapiens: 112 reactions and 8 genes.

1. MAR00161, EC 2.3.1.7
   CoA + O-butanoylcarnitine <-> butyryl-CoA + L-carnitine  (mitochondria)
   Genes: CRAT or CPT2
   Evidence: PMID 12133002, 4475632, 5810070

2. MAR00160
   L-carnitine [cytosol] + O-butanoylcarnitine [mitochondria] <-> L-carnitine [mitochondria] + O-butanoylcarnitine [cytosol]
   Genes: SLC25A20
   Evidence: PMID 14598172, 18406340, 6361812, 8132483, 1735445, 1988962, 2351134, 2355017, 7892212

3. MAR00162
   L-carnitine [mitochondria] + L-octanoylcarnitine [cytosol] <-> L-carnitine [cytosol] + L-octanoylcarnitine [mitochondria]
   Genes: SLC25A20
   Evidence: PMID 14598172, 18406340, 6361812, 8132483, 1735445, 1988962, 2351134, 2355017, 7892212

4. MAR02596
   L-carnitine [cytosol] + O-propanoylcarnitine [mitochondria] <-> L-carnitine [mitochondria] + O-propanoylcarnitine [cytosol]
   Genes: SLC25A20 or SLC25A29
   Evidence: PMID 14598172, 18406340, 6361812, 8132483, 1735445, 1988962, 2351134, 2355017, 7892212

5. MAR00163, EC 2.3.1.137
   CoA + L-octanoylcarnitine <-> L-carnitine + octanoyl-CoA  (mitochondria)
   Genes: CROT
   Evidence: PMID 1735445, 1988962, 2355017, 6361812, 7892212
   KEGG R03779; MetaNetX MNXR108416, MNXR96425

6. MAR02592
   L-carnitine [mitochondria] + O-acetylcarnitine [cytosol] -> L-carnitine [cytosol] + O-acetylcarnitine [mitochondria]
   Genes: SLC25A20 or SLC25A29
   Evidence: PMID 14598172, 18406340, 6361812, 8132483, 1735445, 1988962, 2351134, 2355017, 7892212
   MetaNetX MNXR96898

7. MAR02603
   dodecanoylcarnitine [mitochondria] + L-carnitine [cytosol] <-> dodecanoylcarnitine [cytosol] + L-carnitine [mitochondria]
   Genes: SLC22A9 or SLC22A1 or SLC25A20 or SLC25A29 or SLC22A4

8. MAR02593, EC 2.3.1.7
   CoA + O-acetylcarnitine <-> acetyl-CoA + L-carnitine  (mitochondria)
   Genes: CRAT or CPT2
   Evidence: PMID 14598172, 2351134, 6361812, 8132483
   KEGG R02396; MetaNetX MNXR96926

9. MAR02598, EC 2.3.1.7
   CoA + O-propanoylcarnitine <-> L-carnitine + propanoyl-CoA  (mitochondria)
   Genes: CRAT or CPT2
   Evidence: PMID 12133002, 4475632, 5810070
   MetaNetX MNXR96409

10. MAR02600
   L-carnitine [mitochondria] + malonyl-carnitin [cytosol] -> L-carnitine [cytosol] + malonyl-carnitin [mitochondria]
   Genes: SLC22A9 or SLC22A1 or SLC25A20 or SLC25A29 or SLC22A4
   Evidence: PMID 14598172, 18406340, 6361812, 8132483, 1735445, 1988962, 2351134, 2355017, 7892212

11. MAR02606
   L-carnitine [cytosol] + tridecanoylcarnitine [mitochondria] <-> L-carnitine [mitochondria] + tridecanoylcarnitine [cytosol]
   Genes: SLC22A9 or SLC22A1 or SLC25A20 or SLC25A29 or SLC22A4

12. MAR02601, EC 2.3.1.7
   CoA + malonyl-carnitin <-> L-carnitine + malonyl-CoA  (mitochondria)
   Genes: CRAT or CPT2
   Evidence: PMID 1735445, 1988962, 2355017, 6361812, 7892212
   KEGG R01923; MetaNetX MNXR105343, MNXR107232

13. MAR02604, EC 2.3.1.7
   CoA + dodecanoylcarnitine <-> lauroyl-CoA + L-carnitine  (mitochondria)
   Genes: CRAT or CPT2

14. MAR02607, EC 2.3.1.7
   CoA + tridecanoylcarnitine <-> L-carnitine + tridecanoyl-CoA  (mitochondria)
   Genes: CRAT or CPT2

15. MAR02609
   L-carnitine [cytosol] + tetradecanoylcarnitine [mitochondria] <-> L-carnitine [mitochondria] + tetradecanoylcarnitine [cytosol]
   Genes: SLC22A9 or SLC22A1 or SLC25A20 or SLC25A29 or SLC22A4

16. MAR02610, EC 2.3.1.7
   CoA + tetradecanoylcarnitine <-> L-carnitine + myristoyl-CoA  (mitochondria)
   Genes: CRAT or CPT2

17. MAR02613, EC 2.3.1.7
   (9E)-tetradecenoyl-CoA + L-carnitine <-> CoA + tetradecenoylcarnitine(5)  (mitochondria)
   Genes: CRAT or CPT2

18. MAR02612
   L-carnitine [cytosol] + tetradecenoylcarnitine(5) [mitochondria] -> L-carnitine [mitochondria] + tetradecenoylcarnitine(5) [cytosol]
   Genes: SLC22A9 or SLC22A1 or SLC25A20 or SLC25A29 or SLC22A4 Closed in the default model.

19. MAR02616
   L-carnitine [cytosol] + tetradecenoylcarnitine(7) [mitochondria] <-> L-carnitine [mitochondria] + tetradecenoylcarnitine(7) [cytosol]
   Genes: SLC22A9 or SLC22A1 or SLC25A20 or SLC25A29 or SLC22A4

20. MAR02618, EC 2.3.1.7
   (7Z)-tetradecenoyl-CoA + L-carnitine <-> CoA + tetradecenoylcarnitine(7)  (mitochondria)
   Genes: CRAT or CPT2

21. MAR02621
   L-carnitine [cytosol] + tetradecenoylcarnitine(9) [mitochondria] <-> L-carnitine [mitochondria] + tetradecenoylcarnitine(9) [cytosol]
   Genes: SLC22A9 or SLC22A1 or SLC25A20 or SLC25A29 or SLC22A4

22. MAR02622, EC 2.3.1.7
   5-tetradecenoyl-CoA + L-carnitine <-> CoA + tetradecenoylcarnitine(9)  (mitochondria)
   Genes: CRAT or CPT2

23. MAR02624
   L-carnitine [cytosol] + pentadecanoylcarnitine [mitochondria] <-> L-carnitine [mitochondria] + pentadecanoylcarnitine [cytosol]
   Genes: SLC22A9 or SLC22A1 or SLC25A20 or SLC25A29 or SLC22A4

24. MAR02625, EC 2.3.1.7
   CoA + pentadecanoylcarnitine <-> L-carnitine + pentadecanoyl-CoA  (mitochondria)
   Genes: CRAT or CPT2

25. MAR02629
   L-carnitine [cytosol] + L-palmitoylcarnitine [mitochondria] <-> L-carnitine [mitochondria] + L-palmitoylcarnitine [cytosol]
   Genes: SLC22A9 or SLC22A1 or SLC25A20 or SLC25A29 or SLC22A4
   Evidence: PMID 14598172, 18406340, 6361812, 8132483, 1735445, 1988962, 2351134, 2355017, 7892212, 9399886

26. MAR02630, EC 2.3.1.7
   CoA + L-palmitoylcarnitine <-> L-carnitine + palmitoyl-CoA  (mitochondria)
   Genes: CRAT or CPT2
   Evidence: PMID 1735445, 1988962, 2355017, 6361812, 7892212, 7711730
   KEGG R01923; MetaNetX MNXR107232, MNXR96384

27. MAR02635, EC 2.3.1.7
   7-hexadecenoyl-CoA + L-carnitine <-> CoA + hexadecenoylcarnitine(9)  (mitochondria)
   Genes: CRAT or CPT2

28. MAR02634
   hexadecenoylcarnitine(9) [mitochondria] + L-carnitine [cytosol] -> hexadecenoylcarnitine(9) [cytosol] + L-carnitine [mitochondria]
   Genes: SLC22A9 or SLC22A1 or SLC25A20 or SLC25A29 or SLC22A4 Closed in the default model.

29. MAR02638
   L-carnitine [cytosol] + palmitoleoyl-carnitine [mitochondria] <-> L-carnitine [mitochondria] + palmitoleoyl-carnitine [cytosol]
   Genes: SLC22A9 or SLC22A1 or SLC25A20 or SLC25A29 or SLC22A4
   Evidence: PMID 14598172, 18406340, 6361812, 8132483, 1735445, 1988962, 2351134, 2355017, 7892212

30. MAR02640, EC 2.3.1.7
   CoA + palmitoleoyl-carnitine <-> L-carnitine + palmitoleoyl-CoA  (mitochondria)
   Genes: CRAT or CPT2
   Evidence: PMID 1735445, 1988962, 2355017, 6361812, 7892212
   KEGG R01923; MetaNetX MNXR107232

31. MAR02644
   heptadecanoylcarnitine [mitochondria] + L-carnitine [cytosol] <-> heptadecanoylcarnitine [cytosol] + L-carnitine [mitochondria]
   Genes: SLC22A9 or SLC22A1 or SLC25A20 or SLC25A29 or SLC22A4

32. MAR02646, EC 2.3.1.7
   CoA + heptadecanoylcarnitine <-> heptadecanoyl-CoA + L-carnitine  (mitochondria)
   Genes: CRAT or CPT2

33. MAR02649
   heptadecenoylcarnitine(7) [mitochondria] + L-carnitine [cytosol] <-> heptadecenoylcarnitine(7) [cytosol] + L-carnitine [mitochondria]
   Genes: SLC22A9 or SLC22A1 or SLC25A20 or SLC25A29 or SLC22A4

34. MAR02650, EC 2.3.1.7
   (10Z)-heptadecenoyl-CoA + L-carnitine <-> CoA + heptadecenoylcarnitine(7)  (mitochondria)
   Genes: CRAT or CPT2

35. MAR02652
   heptadecenoylcarnitine(8) [mitochondria] + L-carnitine [cytosol] <-> heptadecenoylcarnitine(8) [cytosol] + L-carnitine [mitochondria]
   Genes: SLC22A9 or SLC22A1 or SLC25A20 or SLC25A29 or SLC22A4

36. MAR02653, EC 2.3.1.7
   9-heptadecenoyl-CoA + L-carnitine <-> CoA + heptadecenoylcarnitine(8)  (mitochondria)
   Genes: CRAT or CPT2

37. MAR02656, EC 2.3.1.7
   CoA + stearoylcarnitine <-> L-carnitine + stearoyl-CoA  (mitochondria)
   Genes: CRAT or CPT2

38. MAR02658
   L-carnitine [cytosol] + octadecenoylcarnitine(5) [mitochondria] <-> L-carnitine [mitochondria] + octadecenoylcarnitine(5) [cytosol]
   Genes: SLC22A9 or SLC22A1 or SLC25A20 or SLC25A29 or SLC22A4

39. MAR02659, EC 2.3.1.7
   (13Z)-octadecenoyl-CoA + L-carnitine <-> CoA + octadecenoylcarnitine(5)  (mitochondria)
   Genes: CRAT or CPT2

40. MAR02661
   L-carnitine [cytosol] + octadecenoylcarnitine(7) [mitochondria] <-> L-carnitine [mitochondria] + octadecenoylcarnitine(7) [cytosol]
   Genes: SLC22A9 or SLC22A1 or SLC25A20 or SLC25A29 or SLC22A4

41. MAR02662, EC 2.3.1.7
   CoA + octadecenoylcarnitine(7) <-> cis-vaccenoyl-CoA + L-carnitine  (mitochondria)
   Genes: CRAT or CPT2

42. MAR02664
   L-carnitine [cytosol] + L-oleoylcarnitine [mitochondria] <-> L-carnitine [mitochondria] + L-oleoylcarnitine [cytosol]
   Genes: SLC22A9 or SLC22A1 or SLC25A20 or SLC25A29 or SLC22A4
   Evidence: PMID 14598172, 18406340, 6361812, 8132483, 1735445, 1988962, 2351134, 2355017, 7892212

43. MAR02665, EC 2.3.1.7
   CoA + L-oleoylcarnitine <-> L-carnitine + oleoyl-CoA  (mitochondria)
   Genes: CRAT or CPT2
   Evidence: PMID 1735445, 1988962, 2355017, 6361812, 7892212

44. MAR02667
   (9E)-octadecenoylcarnitine [cytosol] + L-carnitine [mitochondria] -> (9E)-octadecenoylcarnitine [mitochondria] + L-carnitine [cytosol]
   Genes: SLC22A9 or SLC22A1 or SLC25A20 or SLC25A29 or SLC22A4 Closed in the default model.

45. MAR02668, EC 2.3.1.7
   (9E)-octadecenoyl-CoA + L-carnitine <-> (9E)-octadecenoylcarnitine + CoA  (mitochondria)
   Genes: CRAT or CPT2

46. MAR02655
   L-carnitine [cytosol] + stearoylcarnitine [mitochondria] -> L-carnitine [mitochondria] + stearoylcarnitine [cytosol]
   Genes: SLC22A9 or SLC22A1 or SLC25A20 or SLC25A29 or SLC22A4 Closed in the default model.

47. MAR02670
   L-carnitine [cytosol] + octadecenoylcarnitine(11) [mitochondria] <-> L-carnitine [mitochondria] + octadecenoylcarnitine(11) [cytosol]
   Genes: SLC22A9 or SLC22A1 or SLC25A20 or SLC25A29 or SLC22A4

48. MAR02671, EC 2.3.1.7
   (7Z)-octadecenoyl-CoA + L-carnitine <-> CoA + octadecenoylcarnitine(11)  (mitochondria)
   Genes: CRAT or CPT2

49. MAR02673
   (6Z,9Z)-octadecadienoylcarnitine [cytosol] + L-carnitine [mitochondria] <-> (6Z,9Z)-octadecadienoylcarnitine [mitochondria] + L-carnitine [cytosol]
   Genes: SLC22A9 or SLC22A1 or SLC25A20 or SLC25A29 or SLC22A4

50. MAR02674, EC 2.3.1.7
   (6Z,9Z)-octadecadienoyl-CoA + L-carnitine <-> (6Z,9Z)-octadecadienoylcarnitine + CoA  (mitochondria)
   Genes: CRAT or CPT2

51. MAR02676
   L-carnitine [cytosol] + nonadecanoylcarnitine [mitochondria] <-> L-carnitine [mitochondria] + nonadecanoylcarnitine [cytosol]
   Genes: SLC22A9 or SLC22A1 or SLC25A20 or SLC25A29 or SLC22A4

52. MAR02677, EC 2.3.1.7
   CoA + nonadecanoylcarnitine <-> L-carnitine + nonadecanoyl-CoA  (mitochondria)
   Genes: CRAT or CPT2

53. MAR02680, EC 2.3.1.7
   CoA + eicosanoylcarnitine <-> eicosanoyl-CoA + L-carnitine  (mitochondria)
   Genes: CRAT or CPT2

54. MAR02682
   eicosenoylcarnitine(7) [mitochondria] + L-carnitine [cytosol] <-> eicosenoylcarnitine(7) [cytosol] + L-carnitine [mitochondria]
   Genes: SLC22A9 or SLC22A1 or SLC25A20 or SLC25A29 or SLC22A4

55. MAR02683, EC 2.3.1.7
   (13Z)-eicosenoyl-CoA + L-carnitine <-> CoA + eicosenoylcarnitine(7)  (mitochondria)
   Genes: CRAT or CPT2

56. MAR02685
   eicosenoylcarnitine(9) [mitochondria] + L-carnitine [cytosol] <-> eicosenoylcarnitine(9) [cytosol] + L-carnitine [mitochondria]
   Genes: SLC22A9 or SLC22A1 or SLC25A20 or SLC25A29 or SLC22A4

57. MAR02686, EC 2.3.1.7
   (11Z)-eicosenoyl-CoA + L-carnitine <-> CoA + eicosenoylcarnitine(9)  (mitochondria)
   Genes: CRAT or CPT2

58. MAR02688
   eicosenoylcarnitine(11) [mitochondria] + L-carnitine [cytosol] <-> eicosenoylcarnitine(11) [cytosol] + L-carnitine [mitochondria]
   Genes: SLC22A9 or SLC22A1 or SLC25A20 or SLC25A29 or SLC22A4

59. MAR02689, EC 2.3.1.7
   9-eicosenoyl-CoA + L-carnitine <-> CoA + eicosenoylcarnitine(11)  (mitochondria)
   Genes: CRAT or CPT2

60. MAR02691
   (8Z,11Z)-eicosadienoylcarnitine [cytosol] + L-carnitine [mitochondria] <-> (8Z,11Z)-eicosadienoylcarnitine [mitochondria] + L-carnitine [cytosol]
   Genes: SLC22A9 or SLC22A1 or SLC25A20 or SLC25A29 or SLC22A4

61. MAR02692, EC 2.3.1.7
   (8Z,11Z)-eicosadienoyl-CoA + L-carnitine <-> (8Z,11Z)-eicosadienoylcarnitine + CoA  (mitochondria)
   Genes: CRAT or CPT2

62. MAR02679
   eicosanoylcarnitine [mitochondria] + L-carnitine [cytosol] -> eicosanoylcarnitine [cytosol] + L-carnitine [mitochondria]
   Genes: SLC22A9 or SLC22A1 or SLC25A20 or SLC25A29 or SLC22A4 Closed in the default model.

63. MAR02695
   (5Z,8Z,11Z)-eicosatrienoylcarnitine [cytosol] + L-carnitine [mitochondria] <-> (5Z,8Z,11Z)-eicosatrienoylcarnitine [mitochondria] + L-carnitine [cytosol]
   Genes: SLC22A9 or SLC22A1 or SLC25A20 or SLC25A29 or SLC22A4

64. MAR02697, EC 2.3.1.7
   (5Z,8Z,11Z)-eicosatrienoyl-CoA + L-carnitine <-> (5Z,8Z,11Z)-eicosatrienoylcarnitine + CoA  (mitochondria)
   Genes: CRAT or CPT2

65. MAR02700
   heneicosanoylcarnitine [mitochondria] + L-carnitine [cytosol] <-> heneicosanoylcarnitine [cytosol] + L-carnitine [mitochondria]
   Genes: SLC22A9 or SLC22A1 or SLC25A20 or SLC25A29 or SLC22A4

66. MAR02701, EC 2.3.1.7
   CoA + heneicosanoylcarnitine <-> heneicosanoyl-CoA + L-carnitine  (mitochondria)
   Genes: CRAT or CPT2

67. MAR02703
   docosanoylcarnitine [mitochondria] + L-carnitine [cytosol] <-> docosanoylcarnitine [cytosol] + L-carnitine [mitochondria]
   Genes: SLC22A9 or SLC22A1 or SLC25A20 or SLC25A29 or SLC22A4

68. MAR02704, EC 2.3.1.7
   CoA + docosanoylcarnitine <-> docosanoyl-CoA + L-carnitine  (mitochondria)
   Genes: CRAT or CPT2

69. MAR02706
   docosenoylcarnitine [mitochondria] + L-carnitine [cytosol] <-> docosenoylcarnitine [cytosol] + L-carnitine [mitochondria]
   Genes: SLC22A9 or SLC22A1 or SLC25A20 or SLC25A29 or SLC22A4

70. MAR02707, EC 2.3.1.7
   (13Z)-docosenoyl-CoA + L-carnitine <-> CoA + docosenoylcarnitine  (mitochondria)
   Genes: CRAT or CPT2

71. MAR02709
   docosenoylcarnitine(11) [mitochondria] + L-carnitine [cytosol] <-> docosenoylcarnitine(11) [cytosol] + L-carnitine [mitochondria]
   Genes: SLC22A9 or SLC22A1 or SLC25A20 or SLC25A29 or SLC22A4

72. MAR02710, EC 2.3.1.7
   (11Z)-docosenoyl-CoA + L-carnitine <-> CoA + docosenoylcarnitine(11)  (mitochondria)
   Genes: CRAT or CPT2

73. MAR02712
   L-carnitine [cytosol] + octadecatrienoylcarnitine [mitochondria] <-> L-carnitine [mitochondria] + octadecatrienoylcarnitine [cytosol]
   Genes: SLC22A9 or SLC22A1 or SLC25A20 or SLC25A29 or SLC22A4

74. MAR02713, EC 2.3.1.7
   CoA + octadecatrienoylcarnitine <-> L-carnitine + linolenoyl-CoA  (mitochondria)
   Genes: CRAT or CPT2

75. MAR02715
   (6Z,9Z,12Z,15Z)-octadecatetraenoylcarnitine [cytosol] + L-carnitine [mitochondria] <-> (6Z,9Z,12Z,15Z)-octadecatetraenoylcarnitine [mitochondria] + L-carnitine [cytosol]
   Genes: SLC22A9 or SLC22A1 or SLC25A20 or SLC25A29 or SLC22A4

76. MAR02716, EC 2.3.1.7
   (6Z,9Z,12Z,15Z)-octadecatetraenoyl-CoA + L-carnitine <-> (6Z,9Z,12Z,15Z)-octadecatetraenoylcarnitine + CoA  (mitochondria)
   Genes: CRAT or CPT2

77. MAR02718
   (8Z,11Z,14Z,17Z)-eicosatetraenoylcarnitine [cytosol] + L-carnitine [mitochondria] <-> (8Z,11Z,14Z,17Z)-eicosatetraenoylcarnitine [mitochondria] + L-carnitine [cytosol]
   Genes: SLC22A9 or SLC22A1 or SLC25A20 or SLC25A29 or SLC22A4

78. MAR02719, EC 2.3.1.7
   (8Z,11Z,14Z,17Z)-eicosatetraenoyl-CoA + L-carnitine <-> (8Z,11Z,14Z,17Z)-eicosatetraenoylcarnitine + CoA  (mitochondria)
   Genes: CRAT or CPT2

79. MAR02731
   docosahexaenoylcarnitine [mitochondria] + L-carnitine [cytosol] -> docosahexaenoylcarnitine [cytosol] + L-carnitine [mitochondria]
   Genes: SLC22A9 or SLC22A1 or SLC25A20 or SLC25A29 or SLC22A4 Closed in the default model.

80. MAR02722
   (5Z,8Z,11Z,14Z,17Z)-eicosapentaenoylcarnitine [cytosol] + L-carnitine [mitochondria] -> (5Z,8Z,11Z,14Z,17Z)-eicosapentaenoylcarnitine [mitochondria] + L-carnitine [cytosol]
   Genes: SLC22A9 or SLC22A1 or SLC25A20 or SLC25A29 or SLC22A4 Closed in the default model.

81. MAR02724, EC 2.3.1.7
   (5Z,8Z,11Z,14Z,17Z)-eicosapentaenoyl-CoA + L-carnitine <-> (5Z,8Z,11Z,14Z,17Z)-eicosapentaenoylcarnitine + CoA  (mitochondria)
   Genes: CRAT or CPT2

82. MAR02734
   (11Z,14Z,17Z)-eicosatrienoylcarnitine [cytosol] + L-carnitine [mitochondria] <-> (11Z,14Z,17Z)-eicosatrienoylcarnitine [mitochondria] + L-carnitine [cytosol]
   Genes: SLC22A9 or SLC22A1 or SLC25A20 or SLC25A29 or SLC22A4

83. MAR02735, EC 2.3.1.7
   (11Z,14Z,17Z)-eicosatrienoyl-CoA + L-carnitine <-> (11Z,14Z,17Z)-eicosatrienoylcarnitine + CoA  (mitochondria)
   Genes: CRAT or CPT2

84. MAR02737
   13,16,19-docosatrienoylcarnitine [cytosol] + L-carnitine [mitochondria] <-> 13,16,19-docosatrienoylcarnitine [mitochondria] + L-carnitine [cytosol]
   Genes: SLC22A9 or SLC22A1 or SLC25A20 or SLC25A29 or SLC22A4

85. MAR02738, EC 2.3.1.7
   13,16,19-docosatrienoyl-CoA + L-carnitine <-> 13,16,19-docosatrienoylcarnitine + CoA  (mitochondria)
   Genes: CRAT or CPT2

86. MAR02740
   10,13,16,19-docosatetraenoylcarnitine [cytosol] + L-carnitine [mitochondria] <-> 10,13,16,19-docosatetraenoylcarnitine [mitochondria] + L-carnitine [cytosol]
   Genes: SLC22A9 or SLC22A1 or SLC25A20 or SLC25A29 or SLC22A4

87. MAR02741, EC 2.3.1.7
   10,13,16,19-docosatetraenoyl-CoA + L-carnitine <-> 10,13,16,19-docosatetraenoylcarnitine + CoA  (mitochondria)
   Genes: CRAT or CPT2

88. MAR02744
   L-carnitine [cytosol] + linoleic-carnitine [mitochondria] <-> L-carnitine [mitochondria] + linoleic-carnitine [cytosol]
   Genes: SLC22A9 or SLC22A1 or SLC25A20 or SLC25A29 or SLC22A4

89. MAR02727
   (7Z,10Z,13Z,16Z,19Z)-docosapentaenoylcarnitine [cytosol] + L-carnitine [mitochondria] -> (7Z,10Z,13Z,16Z,19Z)-docosapentaenoylcarnitine [mitochondria] + L-carnitine [cytosol]
   Genes: SLC22A9 or SLC22A1 or SLC25A20 or SLC25A29 or SLC22A4 Closed in the default model.

90. MAR02729, EC 2.3.1.7
   (7Z,10Z,13Z,16Z,19Z)-docosapentaenoyl-CoA + L-carnitine <-> (7Z,10Z,13Z,16Z,19Z)-docosapentaenoylcarnitine + CoA  (mitochondria)
   Genes: CRAT or CPT2

91. MAR02748
   gamma-linolenoylcarnitine [mitochondria] + L-carnitine [cytosol] <-> gamma-linolenoylcarnitine [cytosol] + L-carnitine [mitochondria]
   Genes: SLC22A9 or SLC22A1 or SLC25A20 or SLC25A29 or SLC22A4

92. MAR02732, EC 2.3.1.7
   (4Z,7Z,10Z,13Z,16Z,19Z)-docosahexaenoyl-CoA + L-carnitine <-> CoA + docosahexaenoylcarnitine  (mitochondria)
   Genes: CRAT or CPT2

93. MAR02750, EC 2.3.1.7
   CoA + gamma-linolenoylcarnitine <-> gamma-linolenoyl-CoA + L-carnitine  (mitochondria)
   Genes: CRAT or CPT2

94. MAR02754, EC 2.3.1.7
   CoA + eicosatrienoylcarnitine <-> dihomo-gamma-linolenoyl-CoA + L-carnitine  (mitochondria)
   Genes: CRAT or CPT2

95. MAR02757
   arachidonyl-carnitine [mitochondria] + L-carnitine [cytosol] <-> arachidonyl-carnitine [cytosol] + L-carnitine [mitochondria]
   Genes: SLC22A9 or SLC22A1 or SLC25A20 or SLC25A29 or SLC22A4

96. MAR02758, EC 2.3.1.7
   arachidonyl-carnitine + CoA <-> arachidonyl-CoA + L-carnitine  (mitochondria)
   Genes: CRAT or CPT2
   KEGG R01923

97. MAR02761, EC 2.3.1.7
   (7Z,10Z,13Z,16Z)-docosatetraenoyl-CoA + L-carnitine <-> CoA + ocosatetraenoylcarnitine  (mitochondria)
   Genes: CRAT or CPT2

98. MAR02760
   L-carnitine [cytosol] + ocosatetraenoylcarnitine [mitochondria] -> L-carnitine [mitochondria] + ocosatetraenoylcarnitine [cytosol]
   Genes: SLC22A9 or SLC22A1 or SLC25A20 or SLC25A29 or SLC22A4 Closed in the default model.

99. MAR02764
   (4Z,7Z,10Z,13Z,16Z)-docosapentaenoylcarnitine [cytosol] + L-carnitine [mitochondria] -> (4Z,7Z,10Z,13Z,16Z)-docosapentaenoylcarnitine [mitochondria] + L-carnitine [cytosol]
   Genes: SLC22A9 or SLC22A1 or SLC25A20 or SLC25A29 or SLC22A4 Closed in the default model.

100. MAR02766, EC 2.3.1.7
   (4Z,7Z,10Z,13Z,16Z)-docosapentaenoyl-CoA + L-carnitine <-> (4Z,7Z,10Z,13Z,16Z)-docosapentaenoylcarnitine + CoA  (mitochondria)
   Genes: CRAT or CPT2

101. MAR02753
   eicosatrienoylcarnitine [mitochondria] + L-carnitine [cytosol] -> eicosatrienoylcarnitine [cytosol] + L-carnitine [mitochondria]
   Genes: SLC22A9 or SLC22A1 or SLC25A20 or SLC25A29 or SLC22A4 Closed in the default model.

102. MAR02769
   eicosadienoylcarnitine [mitochondria] + L-carnitine [cytosol] <-> eicosadienoylcarnitine [cytosol] + L-carnitine [mitochondria]
   Genes: SLC22A9 or SLC22A1 or SLC25A20 or SLC25A29 or SLC22A4

103. MAR02770, EC 2.3.1.7
   (11Z,14Z)-eicosadienoyl-CoA + L-carnitine <-> CoA + eicosadienoylcarnitine  (mitochondria)
   Genes: CRAT or CPT2

104. MAR02772
   (13Z,16Z)-docosadienoylcarnitine [cytosol] + L-carnitine [mitochondria] <-> (13Z,16Z)-docosadienoylcarnitine [mitochondria] + L-carnitine [cytosol]
   Genes: SLC22A9 or SLC22A1 or SLC25A20 or SLC25A29 or SLC22A4

105. MAR02773, EC 2.3.1.7
   (13Z,16Z)-docosadienoyl-CoA + L-carnitine <-> (13Z,16Z)-docosadienoylcarnitine + CoA + H+  (mitochondria)
   Genes: CRAT or CPT2

106. MAR02775
   10,13,16-docosatrienoylcarnitine [cytosol] + L-carnitine [mitochondria] <-> 10,13,16-docosatrienoylcarnitine [mitochondria] + L-carnitine [cytosol]
   Genes: SLC22A9 or SLC22A1 or SLC25A20 or SLC25A29 or SLC22A4

107. MAR02776, EC 2.3.1.7
   10,13,16-docosatrienoyl-CoA + L-carnitine <-> 10,13,16-docosatrienoylcarnitine + CoA  (mitochondria)
   Genes: CRAT or CPT2

108. MAR03519
   4(R),8-dimethyl-nonanoyl-CoA + L-carnitine <-> 4,8-dimethylnonanoylcarnitine + CoA  (mitochondria)
   MetaNetX MNXR96377

109. MAR03520
   4,8-dimethylnonanoylcarnitine [cytosol] + L-carnitine [mitochondria] -> 4,8-dimethylnonanoylcarnitine [mitochondria] + L-carnitine [cytosol]
   MetaNetX MNXR97625 Closed in the default model.

110. MAR08417
   2(S),6-dimethyl-heptanoyl-CoA + L-carnitine -> 2,6-dimethylheptanoyl-carnitine + CoA  (mitochondria)
   MetaNetX MNXR97521 Closed in the default model.

111. MAR08418
   2,6-dimethylheptanoyl-carnitine [cytosol] + L-carnitine [mitochondria] -> 2,6-dimethylheptanoyl-carnitine [mitochondria] + L-carnitine [cytosol]
   MetaNetX MNXR96377 Closed in the default model.

112. MAR02745, EC 2.3.1.7
   CoA + linoleic-carnitine -> L-carnitine + linoleoyl-CoA  (mitochondria)
   Genes: CRAT or CPT2

Subsystem: Carnitine shuttle (mitochondrial)